One subsystem of 821.4637 (emmamglass/ProbioticsAndWomensHealth), a genome-scale metabolic model of Phocaeicola vulgatus: 14 reactions and 19 genes.
The model file names no subsystems; reactions are grouped by the subsystem or pathway that their identifiers have in BiGG, VMH, KEGG or MetaCyc, so a group may be only a fragment of its pathway.
Gene identifiers with a prefix, such as bvu:BVU_2379, appear to be sequence matches in KEGG and can belong to other species.

- Saccharopine + H2O + NAD ⇌ L-Lysine + NADH + 2-Oxoglutarate + H+ in the cytosol. N6-(L-1,3-Dicarboxypropyl)-L-Lysine:Nad+ Oxidoreductase (L-Lysine-Forming) (EC 1.5.1.7), encoded by bvu:BVU_2379.
- L-2-Aminoadipate + 2-Oxoglutarate ⇌ 2-Oxoadipate + L-Glutamate in the cytosol. 2-Aminoadipic Aminotransferase (EC 2.6.1.39), encoded by clb:Clo1100_2190.
- N-Succinyl-L-2,6-diaminopimelate + 2-Oxoglutarate ⇌ N-Succinyl-L-2-amino-6-oxopimelate + L-Glutamate in the cytosol. N-Succinyl-L-2,6-Diaminoheptanedioate:2-Oxoglutarate Amino-Transferase (EC 2.6.1.17), encoded by bvu:BVU_0590.
- H2O + Succinyl-CoA + tetrahydrodipicolinate ⇌ N-Succinyl-L-2-amino-6-oxopimelate + CoA in the cytosol. Succinyl-Coa:2,3,4,5-Tetrahydropyridine-2,6-Dicarboxylate N-Succinyltransferase (EC 2.3.1.117), encoded by ssf:SSUA7_1864.
- LL-2,6-Diaminopimelate + 2-Oxoglutarate → tetrahydrodipicolinate + H2O + L-Glutamate + H+ in the cytosol. Ll-Dap Aminotransferase (EC 2.6.1.83), encoded by bvu:BVU_2062 or bvu:BVU_4005.
- H2O + Acetyl-CoA + tetrahydrodipicolinate ⇌ L-2-Acetamido-6-oxopimelate + CoA in the cytosol. Acetyl-CoA:L-2,3,4,5-tetrahydrodipicolinate N2-acetyltransferase (EC 2.3.1.89), encoded by fsy:FsymDg_1057.
- NAD + tetrahydrodipicolinate ⇌ Dihydrodipicolinate + NADH + H+ in the cytosol. (S)-2,3,4,5-tetrahydropyridine-2,6-dicarboxylate:NAD(P)+ oxidoreductase (EC 1.3.1.26), encoded by bvu:BVU_1257.
- NADP + tetrahydrodipicolinate ⇌ NADPH + H+ + Dihydrodipicolinate in the cytosol. (S)-2,3,4,5-tetrahydropyridine-2,6-dicarboxylate:NAD(P)+ oxidoreductase (EC 1.3.1.26), encoded by bvu:BVU_1257.
- N-Succinyl-L-2,6-diaminopimelate + H2O ⇌ Succinate + LL-2,6-Diaminopimelate in the cytosol. N-Succinyl-LL-2,6-diaminoheptanedioate amidohydrolase (EC 3.5.1.18), encoded by stk:STP_1389.
- LL-2,6-Diaminopimelate ⇌ meso-2,6-Diaminopimelate in the cytosol. DAPE (EC 5.1.1.7), encoded by bdo:EL88_07310 or bvu:BVU_4006.
- meso-2,6-Diaminopimelate + H2O + NADP ⇌ L-2-Amino-6-oxopimelate + NADPH + NH3 + H+ in the cytosol. meso-2,6-diaminoheptanedioate:NADP+ oxidoreductase (deaminating) (EC 1.4.1.16), encoded by bvu:BVU_1659.
- UDP-N-acetylmuramoyl-L-alanyl-D-glutamate + ATP + meso-2,6-Diaminopimelate → UDP-N-acetylmuramoyl-L-alanyl-D-gamma-glutamyl-meso-2-6-diaminopimelate + ADP + Phosphate + H+ in the cytosol. Udp-N-Acetylmuramoyl-L-Alanyl-D-Glutamate:(L)-Meso-2,6-Diaminoheptanedioate Gamma-Ligase (Adp-Forming) (EC 6.3.2.13), encoded by smur:BWP33_05770 or bvu:BVU_1401.
- UDP-N-acetylmuramoyl-L-alanyl-D-gamma-glutamyl-meso-2-6-diaminopimelate + ATP + Ala-Ala ⇌ UDP-N-acetylmuramoyl-L-alanyl-D-glutamyl-6-carboxy-L-lysyl-D-alanyl- D-alanine + ADP + Phosphate + H+ in the cytosol. UDP-N-acetylmuramoyl-L-alanyl-D-glutamyl-meso-2,6-diaminopimeloyl-D-alanyl-D-alanine synthetase (EC 6.3.2.10, 6.3.2.15), encoded by hmo:HM1_1592 or bvu:BVU_0516 or net:Neut_0908 or mmc:Mmcs_4665.
- H+ + meso-2,6-Diaminopimelate → CO2 + L-Lysine in the cytosol. DAP-decarboxylase (EC 4.1.1.20), encoded by bvu:BVU_3857.

Subsystem: Lysine biosynthesis